Pathway: Porphyrin metabolism - Dehalococcoides mccartyi BTF08
KEGG pathway dmc00860
Organism: Dehalococcoides mccartyi BTF08 (Prokaryotes > Bacteria > Chloroflexota > Dehalococcoides)
Projected from a reference pathway through KEGG orthologs, so not all of it need apply to this organism.
Class: Metabolism > Metabolism of cofactors and vitamins

Porphyrins are a group of chemical compounds with the backbone ring structure consisting of four linked pyrrole units. Metal complexes of porphyrins, as well as those of corrinoids with the one-carbon shorter ring structure, play important biological roles. They include iron-containing heme, magnesium-containing chlorophyll, nickel-containing coenzyme F430 and cobalt-containing cobamide (such as vitamin B12 coenzyme) as shown in this map.

Cobalamin biosynthesis, cobyrinate a,c-diamide => cobalamin (module M00122, complete in this genome):
1) Cob(II)yrinate a,c diamide => Adenosyl cobyrinate a,c diamide. 2 ATP + 2 Cob(II)yrinate a,c diamide + [Reduced NADPH---hemoprotein reductase] <=> 2 Triphosphate + 2 Adenosyl cobyrinate a,c diamide + [Oxidized NADPH---hemoprotein reductase] (R12184, EC 2.5.1.17). Catalysed by cob(I)alamin adenosyltransferase: cobA1 (btf_1040), cobA2 (btf_1103).
2) Adenosyl cobyrinate a,c diamide => Adenosyl cobyrinate hexaamide. Adenosyl cobyrinate a,c diamide + 4 L-Glutamine + 4 ATP + 4 H2O <=> Adenosyl cobyrinate hexaamide + 4 L-Glutamate + 4 Orthophosphate + 4 ADP (R05225, EC 6.3.5.10). Catalysed by adenosylcobyric acid synthase: cobQ (btf_832).
3) Adenosyl cobyrinate hexaamide => Adenosyl cobinamide. ATP + Adenosyl cobyrinate hexaamide + (R)-1-Aminopropan-2-ol <=> ADP + Orthophosphate + Adenosyl cobinamide (R07302, EC 6.3.1.10). Catalysed by adenosylcobinamide-phosphate synthase: cbiB2 (btf_1039), cbiB1 (btf_611).
4) Adenosyl cobinamide => Adenosyl cobinamide phosphate. Adenosyl cobinamide + ATP <=> Adenosyl cobinamide phosphate + ADP (R05221, EC 2.7.1.156). Catalysed by adenosylcobinamide kinase / adenosylcobinamide-phosphate guanylyltransferase: cobU (btf_616). Alternatively: Adenosyl cobinamide + GTP <=> Adenosyl cobinamide phosphate + GDP (R06558, EC 2.7.1.156). Catalysed by adenosylcobinamide kinase / adenosylcobinamide-phosphate guanylyltransferase: cobU.
* Alternative to steps 3-4: Adenosyl cobyrinate hexaamide => Adenosyl cobinamide phosphate. Adenosyl cobyrinate hexaamide + D-1-Aminopropan-2-ol O-phosphate + ATP <=> Adenosyl cobinamide phosphate + ADP + Orthophosphate (R06529, EC 6.3.1.10). Catalysed by adenosylcobinamide-phosphate synthase: cbiB2, cbiB1.
5) Adenosyl cobinamide phosphate => Adenosine-GDP-cobinamide. Adenosyl cobinamide phosphate + GTP <=> Adenosine-GDP-cobinamide + Diphosphate (R05222, EC 2.7.7.62). Catalysed by adenosylcobinamide kinase / adenosylcobinamide-phosphate guanylyltransferase: cobU.
6) New starting compound: Dimethylbenzimidazole => N1-(5-Phospho-alpha-D-ribosyl)-5,6-dimethylbenzimidazole. Nicotinate D-ribonucleotide + Dimethylbenzimidazole <=> Nicotinate + N1-(5-Phospho-alpha-D-ribosyl)-5,6-dimethylbenzimidazole + H+ (R04148, EC 2.4.2.21). Catalysed by nicotinate-nucleotide--dimethylbenzimidazole phosphoribosyltransferase: cobT (btf_613).
7) N1-(5-Phospho-alpha-D-ribosyl)-5,6-dimethylbenzimidazole => alpha-Ribazole. N1-(5-Phospho-alpha-D-ribosyl)-5,6-dimethylbenzimidazole + H2O <=> alpha-Ribazole + Orthophosphate (R04594, EC 3.1.3.73). Catalysed by alpha-ribazole phosphatase: cobC (btf_615).
8) Adenosine-GDP-cobinamide + alpha-Ribazole => Cobamide coenzyme. Cobamide coenzyme + GMP <=> Adenosine-GDP-cobinamide + alpha-Ribazole (R05223, EC 2.7.8.26). Catalysed by adenosylcobinamide-GDP ribazoletransferase: cobS (btf_614).

Further reactions:
* Cobyrinate => Cob(II)yrinate a,c diamide. Cobyrinate + 2 L-Glutamine + 2 ATP + 2 H2O <=> Cob(II)yrinate a,c diamide + 2 L-Glutamate + 2 ADP + 2 Orthophosphate (R05815, EC 6.3.5.11). Catalysed by cobyrinic acid a,c-diamide synthase: cbiA (btf_87).
* Hydrogenobyrinate => Hydrogenobyrinate a,c diamide. Hydrogenobyrinate + 2 L-Glutamine + 2 ATP + 2 H2O <=> Hydrogenobyrinate a,c diamide + 2 Orthophosphate + 2 L-Glutamate + 2 ADP (R05224, EC 6.3.5.9). Catalysed by cobyrinic acid a,c-diamide synthase: cbiA.
* L-Glutamate => L-Glutamyl-tRNA(Glu). tRNA(Glu) + L-Glutamate + ATP <=> L-Glutamyl-tRNA(Glu) + Diphosphate + AMP (R05578, EC 6.1.1.17). Catalysed by glutamyl-tRNA synthetase: gltX (btf_1243).
* Cob(I)yrinate a,c diamide => Adenosyl cobyrinate a,c diamide. Cob(I)yrinate a,c diamide + ATP <=> Adenosyl cobyrinate a,c diamide + Triphosphate (R05220, EC 2.5.1.17). Catalysed by cob(I)alamin adenosyltransferase: cobA1, cobA2.
* Fe2+ => Fe3+. Oxygen + 4 Fe2+ + 4 H+ <=> 4 Fe3+ + 2 H2O (R00078, EC 1.16.3.1). Catalysed by bacterioferritin: btf_851.
* Adenosyl cobinamide => Adenosyl cobyrinate hexaamide. Adenosyl cobyrinate hexaamide + (R)-1-Aminopropan-2-ol <=> Adenosyl cobinamide + H2O (R05226, EC 3.5.1.90). Catalysed by adenosylcobinamide hydrolase: cbiZ (btf_610).
* Cob(I)alamin => Cobamide coenzyme. ATP + Cob(I)alamin <=> Triphosphate + Cobamide coenzyme (R01492, EC 2.5.1.17). Catalysed by cob(I)alamin adenosyltransferase: cobA1, cobA2.
* Cobinamide => Adenosyl cobinamide. ATP + Cobinamide <=> Triphosphate + Adenosyl cobinamide (R07268, EC 2.5.1.17). Catalysed by cob(I)alamin adenosyltransferase: cobA1, cobA2.

Modules complete in this genome:
* Cobalamin biosynthesis, cobyrinate a,c-diamide => cobalamin (M00122)
